AGORA2 Escherichia coli ATCC 8739: Propanoate metabolism
Organism: Escherichia coli ATCC 8739
17 reactions and 31 genes.

reaction | equation | compartment | EC | gene rule | PMID
2HBO: 2-Hydroxybutyrate:NAD+ Oxidoreductase | 2-Hydroxybutyrate + NAD+ <=> 2-Oxobutanoate + H+ + NADH | cytosol | 1.1.1.27 | ECOLC_RS00545 | -
OBTFL: 2-Oxobutanoate formate lyase | 2-Oxobutanoate + CoA => Formate + Propanoyl-CoA | cytosol | 2.3.1.54 | (ECOLC_RS15130 or ECOLC_RS21895 or ECOLC_RS14465 or ECOLC_RS03100) or ECOLC_RS03100 | -
MCITS: 2-Methylcitrate Synthase | H2O + Oxaloacetate + Propanoyl-CoA => 2-methylcitrate(3-) + CoA + H+ | cytosol | 2.3.3.5 | (WP_001285927.1 or ECOLC_RS17680) or ECOLC_RS21585 | -
MCITD: 2-methylcitrate dehydratase | 2-methylcitrate(3-) => (Z)-but-2-ene-1,2,3-tricarboxylate + H2O | cytosol | 4.2.1.79 | WP_001275864.1 or ECOLC_RS17675 | -
MICITD: 2-methylisocitrate dehydratase | (Z)-but-2-ene-1,2,3-tricarboxylate + H2O => (2S,3R)-3-hydroxybutane-1,2,3-tricarboxylate | cytosol | 4.2.1.99 | - | -
MCITL2: methylisocitrate lyase | (2S,3R)-3-hydroxybutane-1,2,3-tricarboxylate <=> Pyruvate + Succinate | cytosol | 4.1.3.30 | ECOLC_RS17685 or WP_000052168.1 | -
MALCOAPYRCT: Malonyl CoA pyruvate carboxytransferase | Malonyl-CoA + Pyruvate <=> Acetyl-CoA + Oxaloacetate | cytosol | - | ECOLC_RS20260 | -
PYRCT: S 2 Methyl 3 oxopropanoyl CoA pyruvate carboxyltransferase | (S)-methylmalonyl-CoA(5-) + Pyruvate <=> Oxaloacetate + Propanoyl-CoA | cytosol | - | ECOLC_RS20260 | -
PPCOACAT: Propanoyl-CoA:acetyl-CoA C-acyltransferase | choloyl-CoA(4-) + Propanoyl-CoA <=> 3alpha,7alpha,12alpha-trihydroxy-24-oxo-5beta-cholestan-26-oyl-CoA(4-) + CoA | cytosol | - | ECOLC_RS17635 or WP_001335915.1 | -
PTA2: Phosphate acetyltransferase | phosphate + Propanoyl-CoA => CoA + Propanoyl phosphate | cytosol | 2.3.1.8 | WP_000086722.1 or ECOLC_RS07275 | -
PPAKr: Propionate kinase | ADP + Propanoyl phosphate <=> ATP + Propionate | cytosol | 2.7.2.1 | (ECOLC_RS07280 or WP_000095707.1 or ECOLC_RS03095) or ECOLC_RS03095 or ECOLC_RS03095 | -
ACCOAL: Acetate Coenzyme A Ligase (ADP-Forming) | ATP + CoA + Propionate => ADP + phosphate + Propanoyl-CoA | cytosol | 6.2.1.13 | (ECOLC_RS17670 or WP_000010252.1) and (ECOLC_RS21285 or WP_000078239.1) | -
ACS2: Acetyl Coenzyme A Synthase (Propionate) | ATP + CoA + Propionate => AMP + Propanoyl-CoA + Diphosphate | cytosol | 6.2.1.17 | ECOLC_RS17670 or WP_000010252.1 | -
3HPPD: 3-Hydroxypropionate Dehydrogenase | 3-hydroxypropionate + NAD+ <=> H+ + 3-oxopropanoate + NADH | cytosol | 1.1.1.59 | ECOLC_RS11360 | -
MMSAD5: 3-Oxopropanoate:NADP+ oxidoreductase (decarboxylating, CoA-acetylating) | CoA + 3-oxopropanoate + NADP+ <=> H+ + Malonyl-CoA + NADPH | cytosol | - | WP_000799956.1 or ECOLC_RS01495 | -
AACOAT: Acetoacetyl Coenzyme A:Acetate Coa-Transferase | Acetoacetate + ATP + CoA => Acetoacetyl-CoA + AMP + Diphosphate | cytosol | 6.2.1.16 | (ECOLC_RS09830 or WP_001295492.1) and unknown gene | -
MMM2r: Methylmalonyl-CoA mutase | Succinyl-CoA <=> (R)-methylmalonyl-CoA(5-) | cytosol | 5.4.99.2 | WP_000073223.1 or ECOLC_RS04225 | -